v4.1.2 (Halion1/dFBA-Y.lipo): Galactose metabolism
Organism: Yarrowia lipolytica
13 reactions and 10 genes.

reaction | equation | compartment | EC | gene rule | PMID
galactokinase | ATP + D-galactose → ADP + alpha-D-galactose 1-phosphate + H+ | cytoplasm | 2.7.1.6 | YALI0C13090g | -
galactose-1-phosphate uridylyltransferase | alpha-D-galactose 1-phosphate + H+ + UTP → diphosphate + UDP-D-galactose | cytoplasm | 2.7.7.12 | YALI0F23947g | -
UDPglucose 4-epimerase | UDP-D-glucose ⇌ UDP-D-galactose | cytoplasm | 5.1.3.2, 5.1.3.3 | YALI0E26829g | -
UDPglucose--hexose-1-phosphate uridylyltransferase | alpha-D-galactose 1-phosphate + UDP-D-glucose ⇌ D-glucose 1-phosphate + UDP-D-galactose | cytoplasm | 2.7.7.12 | YALI0F23947g | -
phosphoglucomutase | D-glucose 6-phosphate ⇌ D-glucose 1-phosphate | cytoplasm | 5.4.2.2 | YALI0E02090g | 18042468, 8119301
UTP-glucose-1-phosphate uridylyltransferase | D-glucose 1-phosphate + H+ + UTP ⇌ diphosphate + UDP-D-glucose | cytoplasm | 2.7.7.9 | YALI0A02310g | 7588797
hexokinase (D-fructose:ATP) | ATP + D-fructose → ADP + D-fructose 6-phosphate + H+ | cytoplasm | 2.7.1.1 | YALI0B22308g | -
phosphofructokinase | ATP + D-fructose 6-phosphate → ADP + D-fructose 1,6-bisphosphate + H+ | cytoplasm | 2.7.1.11 | YALI0D16357g and YALI0D16357g | 3007939
hexokinase (D-glucose:ATP) | ATP + D-glucose → ADP + D-glucose 6-phosphate + H+ | cytoplasm | 2.7.1.1, 2.7.1.2 | YALI0B22308g or YALI0E15488g | 6394965
hexokinase (D-mannose:ATP) | ATP + D-mannose → ADP + D-mannose 6-phosphate + H+ | cytoplasm | 2.7.1.1 | YALI0B22308g | -
phosphofructokinase (s7p) | ATP + sedoheptulose 7-phosphate → ADP + H+ + sedoheptulose 1,7-bisphosphate | cytoplasm | 2.7.1.11 | YALI0D16357g and YALI0D16357g | -
phosphopentomutase | alpha-D-ribose 1-phosphate ⇌ ribose-5-phosphate | cytoplasm | 5.4.2.2, 5.4.2.7 | YALI0E02090g or YALI0E02244g | -
sucrose hydrolyzing enxyme | H2O + sucrose → D-fructose + D-glucose | extracellular | 3.2.1.26 | YALI0E26719g | -

Genes: YALI0C13090g, YALI0F23947g, YALI0B22308g, YALI0E15488g, YALI0D16357g, YALI0E02090g, YALI0E02244g, YALI0E26719g, YALI0E26829g, YALI0A02310g